One carbon pool by folate - Mycobacterium intracellulare subsp. yongonense
KEGG pathway myo00670
Organism: Mycobacterium intracellulare subsp. yongonense (Prokaryotes > Bacteria > Actinomycetota > Mycobacterium)
Derived from the reference map by orthology, which does not show that the pathway is active here.
Class: Metabolism > Metabolism of cofactors and vitamins

C1-unit interconversion, prokaryotes (module M00140, partly present):
Step 1: Tetrahydrofolate <=> 5,10-Methylenetetrahydrofolate. 5,10-Methylenetetrahydrofolate + Glycine + H2O <=> Tetrahydrofolate + L-Serine (R00945, EC 2.1.2.1). Catalysed by glycine hydroxymethyltransferase: OEM_11320.
Step 2: 5,10-Methylenetetrahydrofolate <=> 5,10-Methenyltetrahydrofolate. 5,10-Methylenetetrahydrofolate + NADP+ <=> 5,10-Methenyltetrahydrofolate + NADPH (R01220, EC 1.5.1.5). Catalysed by methylenetetrahydrofolate dehydrogenase (NADP+) / methenyltetrahydrofolate cyclohydrolase: OEM_42170.
Step 3: 5,10-Methenyltetrahydrofolate <=> 10-Formyltetrahydrofolate. 5,10-Methenyltetrahydrofolate + H2O <=> 10-Formyltetrahydrofolate + H+ (R01655, EC 3.5.4.9). Catalysed by methylenetetrahydrofolate dehydrogenase (NADP+) / methenyltetrahydrofolate cyclohydrolase: OEM_42170.
Step 4: 10-Formyltetrahydrofolate <=> Tetrahydrofolate. Reaction R00943. No gene is listed for this step.

Further reactions:
5-Methyltetrahydrofolate <=> Tetrahydrofolate. 5-Methyltetrahydrofolate + L-Homocysteine <=> Tetrahydrofolate + L-Methionine (R00946, EC 2.1.1.13). Catalysed by 5-methyltetrahydrofolate--homocysteine methyltransferase: OEM_22230.
Tetrahydrofolate <=> 5,10-Methylenetetrahydrofolate. [Protein]-S8-aminomethyldihydrolipoyllysine + Tetrahydrofolate <=> Dihydrolipoylprotein + 5,10-Methylenetetrahydrofolate + Ammonia (R04125, EC 2.1.2.10). Catalysed by glycine cleavage system T protein (aminomethyltransferase): OEM_20400.
5,10-Methylenetetrahydrofolate <=> Dihydrofolate. dUMP + 5,10-Methylenetetrahydrofolate <=> Dihydrofolate + dTMP (R02101, EC 2.1.1.45). Catalysed by thymidylate synthase: OEM_35220.
Dihydrofolate <=> Tetrahydrofolate. Tetrahydrofolate + NAD+ <=> Dihydrofolate + NADH + H+ (R00936, EC 1.5.1.3). Catalysed by dihydrofolate reductase: OEM_35210.
Dihydrofolate <=> Tetrahydrofolate. Tetrahydrofolate + NADP+ <=> Dihydrofolate + NADPH + H+ (R00939, EC 1.5.1.3). Catalysed by dihydrofolate reductase: OEM_35210.
5,10-Methylenetetrahydrofolate <=> Tetrahydrofolate. 5,10-Methylenetetrahydrofolate + dUMP + NADPH + H+ <=> Tetrahydrofolate + dTMP + NADP+ (R06613, EC 2.1.1.148). Catalysed by thymidylate synthase (FAD): OEM_35180.
5,10-Methenyltetrahydrofolate => Folinic acid. Folinic acid <=> 5,10-Methenyltetrahydrofolate + H2O (R02300, EC 2.1.2.10). Catalysed by glycine cleavage system T protein (aminomethyltransferase): OEM_20400.
Folinic acid => 5,10-Methenyltetrahydrofolate. ATP + Folinic acid + H+ <=> ADP + Orthophosphate + 5,10-Methenyltetrahydrofolate (R02301, EC 6.3.3.2). Catalysed by 5-formyltetrahydrofolate cyclo-ligase: OEM_09900.
5,10-Methenyltetrahydrofolate => Tetrahydrofolate. 5'-Phosphoribosylglycinamide + 5,10-Methenyltetrahydrofolate + H2O <=> 5'-Phosphoribosyl-N-formylglycinamide + Tetrahydrofolate (R04326, EC 2.1.2.2). Catalysed by phosphoribosylglycinamide formyltransferase 1: OEM_09670.
10-Formyltetrahydrofolate => Tetrahydrofolate. L-Methionyl-tRNA + 10-Formyltetrahydrofolate <=> Tetrahydrofolate + N-Formylmethionyl-tRNA (R03940, EC 2.1.2.9). Catalysed by methionyl-tRNA formyltransferase: OEM_31780.
10-Formyltetrahydrofolate <=> Tetrahydrofolate. 10-Formyltetrahydrofolate + 5'-Phosphoribosylglycinamide <=> Tetrahydrofolate + 5'-Phosphoribosyl-N-formylglycinamide (R04325, EC 2.1.2.2). Catalysed by phosphoribosylglycinamide formyltransferase 1: OEM_09670.
10-Formyltetrahydrofolate <=> Tetrahydrofolate. 10-Formyltetrahydrofolate + 1-(5'-Phosphoribosyl)-5-amino-4-imidazolecarboxamide <=> Tetrahydrofolate + 1-(5'-Phosphoribosyl)-5-formamido-4-imidazolecarboxamide (R04560, EC 2.1.2.3). Catalysed by phosphoribosylaminoimidazolecarboxamide formyltransferase / IMP cyclohydrolase: OEM_09680.
Folate => Tetrahydrofolate. Tetrahydrofolate + 2 NAD+ <=> Folate + 2 NADH + 2 H+ (R00937, EC 1.5.1.3). Catalysed by dihydrofolate reductase: OEM_35210.
Folate => Tetrahydrofolate. Tetrahydrofolate + 2 NADP+ <=> Folate + 2 NADPH + 2 H+ (R00940, EC 1.5.1.3). Catalysed by dihydrofolate reductase: OEM_35210.
Folate <=> Dihydrofolate. Dihydrofolate + NAD+ <=> Folate + NADH + H+ (R02235, EC 1.5.1.3). Catalysed by dihydrofolate reductase: OEM_35210.
Folate <=> Dihydrofolate. Dihydrofolate + NADP+ <=> Folate + NADPH + H+ (R02236, EC 1.5.1.3). Catalysed by dihydrofolate reductase: OEM_35210.

Modules complete in this genome:
Cysteine biosynthesis, homocysteine + serine => cysteine (M00338)
Glycine cleavage system (M00621)
